NAD metabolism in Klebsiella oxytoca 11492 1
Subsystem of AGORA2 Klebsiella oxytoca 11492 1, a genome-scale metabolic model of Klebsiella oxytoca 11492 1, version 2.01. It holds 18 reactions and 20 genes.
Reactions are grouped by the subsystem they have in other AGORA2 strains.

reaction | equation | compartment | EC | gene rule | PMID
ASPO1: L-aspartate oxidase | L-aspartate + H2O + O2 => Hydrogen peroxide + Ammonium + Oxaloacetate | cytoplasm | 1.4.3.16 | O3W_RS0122580 | -
ASPO5: L-aspartate oxidase | L-aspartate + Fumarate => H+ + Iminoaspartate + Succinate | cytoplasm | 1.4.3.16 | - | -
QULNS: quinolinate synthase | Dihydroxyacetone phosphate + Iminoaspartate => 2 H2O + phosphate + quinolinate(2-) | cytoplasm | 4.1.99.- | 1134455.3.382.peg | -
NNDPR: Nicotinate-Nucleotide Diphosphorylase (Carboxylating) | 2 H+ + 5-Phospho-alpha-D-ribose 1-diphosphate + quinolinate(2-) => CO2 + Nicotinate D-ribonucleotide + Diphosphate | cytoplasm | 2.4.2.19 | 1134455.3.342.peg | -
NNATr: Nicotinate-Nucleotide Adenylyltransferase | ATP + H+ + Nicotinate D-ribonucleotide => Deamino-NAD+ + Diphosphate | cytoplasm | 2.7.7.1, 2.7.7.18 | 1134455.3.3482_4.peg | -
NADS1: NAD synthase (nh3) | ATP + Deamino-NAD+ + Ammonium => AMP + H+ + NAD+ + Diphosphate | cytoplasm | 6.3.1.5, 6.3.5.1 | 1134455.3.2451.peg | -
NNDMBRT: Nicotinate-nucleotide dimethylbenzimidazole phosphoribosyltransferase | 5,6-Dimethylbenzimidazole + Nicotinate D-ribonucleotide => N1-(5-Phospho-alpha-D-ribosyl)-5,6-dimethylbenzimidazole + H+ + Nicotinate | cytoplasm | 2.4.2.21 | O3W_RS0127370 | -
NAPRT: NAPRTase | H+ + Nicotinate + 5-Phospho-alpha-D-ribose 1-diphosphate => Nicotinate D-ribonucleotide + Diphosphate | cytoplasm | 2.4.2.11 | O3W_RS0107510 | -
NT5C: Nicotinate D-Ribonucleotide Phosphohydrolase | H2O + Nicotinate D-ribonucleotide => Nicotinate D-ribonucleoside + phosphate | cytoplasm | 3.1.3.-, 3.1.3.5 | O3W_RS0114240 or O3W_RS0124595 | -
NP1_r: nucleotide phosphatase | H+ + Nicotinate + alpha-D-Ribose 1-phosphate <=> Nicotinate D-ribonucleoside + phosphate | cytoplasm | 2.4.2.1 | O3W_RS0114480 or O3W_RS0112220 or O3W_RS0118445 | -
ASPO6: L-aspartate oxidase | L-aspartate + O2 => Hydrogen peroxide + H+ + Iminoaspartate | cytoplasm | 1.4.3.16 | 1134455.3.4386.peg | -
NADK: NAD Kinase | ATP + NAD+ => ADP + H+ + NADP+ | cytoplasm | 2.7.1.23 | O3W_RS0109760 | -
NADK2: NAD kinase (dTTP) | dTTP + NAD+ => dTDP + H+ + NADP+ | cytoplasm | 2.7.1.23 | O3W_RS0109760 | -
NMNAT: nicotinamide-nucleotide adenylyltransferase | ATP + H+ + NMN => NAD+ + Diphosphate | cytoplasm | 2.7.7.1, 2.7.7.18 | O3W_RS0118470 | -
NMNPH: NMN phosphatase | ADP + H+ + NMN => ATP + N-Ribosylnicotinamide | cytoplasm | 3.1.3.2 | O3W_RS0118470 | -
PNP: Purine-Nucleoside Phosphorylase | phosphate + N-Ribosylnicotinamide <=> H+ + Nicotinamide + alpha-D-Ribose 1-phosphate | cytoplasm | 2.4.2.-, 2.4.2.1 | O3W_RS0118445 or O3W_RS0112220 or O3W_RS0114480 or O3W_RS0109115 | -
NNAM: nicotinamidase | H2O + Nicotinamide => Nicotinate + Ammonium | cytoplasm | 3.5.1.19 | O3W_RS0112350 | -
THD1: NAD(P) transhydrogenase (B-specific) | NAD+ + NADPH <=> NADH + NADP+ | cytoplasm | 1.6.1.1 | O3W_RS0124685 or O3W_RS0130030 or O3W_RS0130035 | -